Transport reactions in an organism that the file does not name (part 31 of 34)
Subsystem of ecMouseGEM (ecModels, model), a genome-scale metabolic model of an organism that the file does not name. It holds 8332 reactions and 580 genes.

- H+ [mitochondria] + phenylpyruvate [mitochondria] → H+ [cytosol] + phenylpyruvate [cytosol]. Transport of Phenylpyruvate via Proton Symport, Mitochondrial, encoded by Mpc1 and Mpc2.
- 2-Hydroxy-3-Methyl-Valerate [cytosol] → 2-Hydroxy-3-Methyl-Valerate [extracellular]. Transport of 2-Hydroxy-3-Methyl-Valerate, no gene assigned.
- 2-Hydroxy-3-Methyl-Valerate [extracellular] → 2-Hydroxy-3-Methyl-Valerate [cytosol]. Transport of 2-Hydroxy-3-Methyl-Valerate (reversible), no gene assigned.
- 2-Hydroxy-Isovalerate [cytosol] → 2-Hydroxy-Isovalerate [extracellular]. Transport of 2-Hydroxy-Isovalerate, no gene assigned.
- 2-Hydroxy-Isovalerate [extracellular] → 2-Hydroxy-Isovalerate [cytosol]. Transport of 2-Hydroxy-Isovalerate (reversible), no gene assigned.
- 1-Palmitoylglycerophosphoinositol [cytosol] → 1-Palmitoylglycerophosphoinositol [extracellular]. Transport of 1-Palmitoylglycerophosphoinositol, no gene assigned.
- 1-Palmitoylglycerophosphoinositol [extracellular] → 1-Palmitoylglycerophosphoinositol [cytosol]. Transport of 1-Palmitoylglycerophosphoinositol, Vescicular, no gene assigned.
- 1-Arachidonoylglycerophosphoinositol [cytosol] → 1-Arachidonoylglycerophosphoinositol [extracellular]. Transport of 1-Arachidonoylglycerophosphoinositol, no gene assigned.
- 1-Arachidonoylglycerophosphoinositol [extracellular] → 1-Arachidonoylglycerophosphoinositol [cytosol]. Transport of 1-Arachidonoylglycerophosphoinositol, Vescicular, no gene assigned.
- 1-Stearoylglycerophosphoinositol [cytosol] → 1-Stearoylglycerophosphoinositol [extracellular]. Transport of 1-Stearoylglycerophosphoinositol, no gene assigned.
- 1-Stearoylglycerophosphoinositol [extracellular] → 1-Stearoylglycerophosphoinositol [cytosol]. Transport of 1-Stearoylglycerophosphoinositol, Vescicular, no gene assigned.
- Sm (D18:0/24:1), Sphingomyelin [cytosol] → Sm (D18:0/24:1), Sphingomyelin [extracellular]. Transport of Sphingomyelin (D18:0/24:1), no gene assigned.
- Sm (D18:0/24:1), Sphingomyelin [extracellular] → Sm (D18:0/24:1), Sphingomyelin [cytosol]. Transport of Sphingomyelin (D18:0/24:1) Vescicular Transport (EC 3.6.3.1), no gene assigned.
- ATP + H2O + Sm (D18:0/24:1), Sphingomyelin → pmet_MA-R11696 in the cytosol. Transport of Sphingomyelin (D18:0/24:1), Active Transport (arm), encoded by Abcb1a or Abcc1.
- 5.2214e-06 prot_P21447 [cytosol] + pmet_MA-R11696 [cytosol] → ADP [cytosol] + H+ [cytosol] + Pi [cytosol] + Sm (D18:0/24:1), Sphingomyelin [extracellular]. Transport of Sphingomyelin (D18:0/24:1), Active Transport (No1), encoded by Abcb1a.
- 5.2214e-06 prot_O35379 [cytosol] + pmet_MA-R11696 [cytosol] → ADP [cytosol] + H+ [cytosol] + Pi [cytosol] + Sm (D18:0/24:1), Sphingomyelin [extracellular]. Transport of Sphingomyelin (D18:0/24:1), Active Transport (No2), encoded by Abcc1.
- Sm (D18:1/14:0), Sphingomyelin [cytosol] → Sm (D18:1/14:0), Sphingomyelin [extracellular]. Transport of Sphingomyelin (D18:1/14:0), no gene assigned.
- Sm (D18:1/14:0), Sphingomyelin [extracellular] → Sm (D18:1/14:0), Sphingomyelin [cytosol]. Transport of Sphingomyelin (D18:1/14:0), Vescicular Transport (EC 3.6.3.1), no gene assigned.
- ATP + H2O + Sm (D18:1/14:0), Sphingomyelin → pmet_MA-R11698 in the cytosol. Transport of Sphingomyelin (D18:1/14:0), Active Transport (arm), encoded by Abcb1a or Abcc1.
- 5.2214e-06 prot_P21447 [cytosol] + pmet_MA-R11698 [cytosol] → ADP [cytosol] + H+ [cytosol] + Pi [cytosol] + Sm (D18:1/14:0), Sphingomyelin [extracellular]. Transport of Sphingomyelin (D18:1/14:0), Active Transport (No1), encoded by Abcb1a.
- 5.2214e-06 prot_O35379 [cytosol] + pmet_MA-R11698 [cytosol] → ADP [cytosol] + H+ [cytosol] + Pi [cytosol] + Sm (D18:1/14:0), Sphingomyelin [extracellular]. Transport of Sphingomyelin (D18:1/14:0), Active Transport (No2), encoded by Abcc1.
- Sm (D18:1/15:0), Sphingomyelin [cytosol] → Sm (D18:1/15:0), Sphingomyelin [extracellular]. Transport of Sphingomyelin (D18:1/15:0), no gene assigned.
- Sm (D18:1/15:0), Sphingomyelin [extracellular] → Sm (D18:1/15:0), Sphingomyelin [cytosol]. Transport of Sphingomyelin (D18:1/15:0), Vescicular Transport (EC 3.6.3.1), no gene assigned.
- ATP + H2O + Sm (D18:1/15:0), Sphingomyelin → pmet_MA-R11700 in the cytosol. Transport of Sphingomyelin (D18:1/15:0), Active Transport (arm), encoded by Abcb1a or Abcc1.
- 5.2214e-06 prot_P21447 [cytosol] + pmet_MA-R11700 [cytosol] → ADP [cytosol] + H+ [cytosol] + Pi [cytosol] + Sm (D18:1/15:0), Sphingomyelin [extracellular]. Transport of Sphingomyelin (D18:1/15:0), Active Transport (No1), encoded by Abcb1a.
- 5.2214e-06 prot_O35379 [cytosol] + pmet_MA-R11700 [cytosol] → ADP [cytosol] + H+ [cytosol] + Pi [cytosol] + Sm (D18:1/15:0), Sphingomyelin [extracellular]. Transport of Sphingomyelin (D18:1/15:0), Active Transport (No2), encoded by Abcc1.
- Sm (D18:1/16:0), Sphingomyelin [cytosol] → Sm (D18:1/16:0), Sphingomyelin [extracellular]. Transport of Sphingomyelin (D18:1/16:0), no gene assigned.
- Sm (D18:1/16:0), Sphingomyelin [extracellular] → Sm (D18:1/16:0), Sphingomyelin [cytosol]. Transport of Sphingomyelin (D18:1/16:0), Vescicular Transport (EC 3.6.3.1), no gene assigned.
- ATP + H2O + Sm (D18:1/16:0), Sphingomyelin → pmet_MA-R11702 in the cytosol. Transport of Sphingomyelin (D18:1/16:0), Active Transport (arm), encoded by Abcb1a or Abcc1.
- 5.2214e-06 prot_P21447 [cytosol] + pmet_MA-R11702 [cytosol] → ADP [cytosol] + H+ [cytosol] + Pi [cytosol] + Sm (D18:1/16:0), Sphingomyelin [extracellular]. Transport of Sphingomyelin (D18:1/16:0), Active Transport (No1), encoded by Abcb1a.
- 5.2214e-06 prot_O35379 [cytosol] + pmet_MA-R11702 [cytosol] → ADP [cytosol] + H+ [cytosol] + Pi [cytosol] + Sm (D18:1/16:0), Sphingomyelin [extracellular]. Transport of Sphingomyelin (D18:1/16:0), Active Transport (No2), encoded by Abcc1.
- Sm (D18:1/16:1), Sphingomyelin [cytosol] → Sm (D18:1/16:1), Sphingomyelin [extracellular]. Transport of Sphingomyelin (D18:1/16:1), no gene assigned.
- Sm (D18:1/16:1), Sphingomyelin [extracellular] → Sm (D18:1/16:1), Sphingomyelin [cytosol]. Transport of Sphingomyelin (D18:1/16:1), Vescicular Transport (EC 3.6.3.1), no gene assigned.
- ATP + H2O + Sm (D18:1/16:1), Sphingomyelin → pmet_MA-R11704 in the cytosol. Transport of Sphingomyelin (D18:1/16:1), Active Transport (arm), encoded by Abcb1a or Abcc1.
- 5.2214e-06 prot_P21447 [cytosol] + pmet_MA-R11704 [cytosol] → ADP [cytosol] + H+ [cytosol] + Pi [cytosol] + Sm (D18:1/16:1), Sphingomyelin [extracellular]. Transport of Sphingomyelin (D18:1/16:1), Active Transport (No1), encoded by Abcb1a.
- 5.2214e-06 prot_O35379 [cytosol] + pmet_MA-R11704 [cytosol] → ADP [cytosol] + H+ [cytosol] + Pi [cytosol] + Sm (D18:1/16:1), Sphingomyelin [extracellular]. Transport of Sphingomyelin (D18:1/16:1), Active Transport (No2), encoded by Abcc1.
- Sm (D18:1/17:0), Sphingomyelin [cytosol] → Sm (D18:1/17:0), Sphingomyelin [extracellular]. Transport of Sphingomyelin (D18:1/17:0) (EC 2.3.1.13), no gene assigned.
- Sm (D18:1/17:0), Sphingomyelin [extracellular] → Sm (D18:1/17:0), Sphingomyelin [cytosol]. Transport of Sphingomyelin (D18:1/17:0), Vescicular (EC 3.6.3.1), no gene assigned.
- ATP + H2O + Sm (D18:1/17:0), Sphingomyelin → pmet_MA-R11706 in the cytosol. Transport of Sphingomyelin (D18:1/17:0), Active (arm), encoded by Abcb1a or Abcc1.
- 5.2214e-06 prot_P21447 [cytosol] + pmet_MA-R11706 [cytosol] → ADP [cytosol] + H+ [cytosol] + Pi [cytosol] + Sm (D18:1/17:0), Sphingomyelin [extracellular]. Transport of Sphingomyelin (D18:1/17:0), Active (No1), encoded by Abcb1a.
- 5.2214e-06 prot_O35379 [cytosol] + pmet_MA-R11706 [cytosol] → ADP [cytosol] + H+ [cytosol] + Pi [cytosol] + Sm (D18:1/17:0), Sphingomyelin [extracellular]. Transport of Sphingomyelin (D18:1/17:0), Active (No2), encoded by Abcc1.
- Sm (D18:1/18:0), Sphingomyelin [cytosol] → Sm (D18:1/18:0), Sphingomyelin [extracellular]. Transport of Sphingomyelin (D18:1/18:0), no gene assigned.
- Sm (D18:1/18:0), Sphingomyelin [extracellular] → Sm (D18:1/18:0), Sphingomyelin [cytosol]. Transport of Sphingomyelin (D18:1/18:0), Vescicular, no gene assigned.
- ATP + H2O + Sm (D18:1/18:0), Sphingomyelin → pmet_MA-R11708 in the cytosol. Transport of Sphingomyelin (D18:1/18:0), Active (arm), encoded by Abcb1a or Abcc1.
- 5.2214e-06 prot_P21447 [cytosol] + pmet_MA-R11708 [cytosol] → ADP [cytosol] + H+ [cytosol] + Pi [cytosol] + Sm (D18:1/18:0), Sphingomyelin [extracellular]. Transport of Sphingomyelin (D18:1/18:0), Active (No1), encoded by Abcb1a.
- 5.2214e-06 prot_O35379 [cytosol] + pmet_MA-R11708 [cytosol] → ADP [cytosol] + H+ [cytosol] + Pi [cytosol] + Sm (D18:1/18:0), Sphingomyelin [extracellular]. Transport of Sphingomyelin (D18:1/18:0), Active (No2), encoded by Abcc1.
- Sm (D18:1/18:1), Sphingomyelin [cytosol] → Sm (D18:1/18:1), Sphingomyelin [extracellular]. Transport of Sphingomyelin (D18:1/18:1), no gene assigned.
- Sm (D18:1/18:1), Sphingomyelin [extracellular] → Sm (D18:1/18:1), Sphingomyelin [cytosol]. Transport of Sphingomyelin (D18:1/18:1), Vescicular, no gene assigned.
- ATP + H2O + Sm (D18:1/18:1), Sphingomyelin → pmet_MA-R11710 in the cytosol. Transport of Sphingomyelin (D18:1/18:1), Active (arm), encoded by Abcb1a or Abcc1.
- 5.2214e-06 prot_P21447 [cytosol] + pmet_MA-R11710 [cytosol] → ADP [cytosol] + H+ [cytosol] + Pi [cytosol] + Sm (D18:1/18:1), Sphingomyelin [extracellular]. Transport of Sphingomyelin (D18:1/18:1), Active (No1), encoded by Abcb1a.
- 5.2214e-06 prot_O35379 [cytosol] + pmet_MA-R11710 [cytosol] → ADP [cytosol] + H+ [cytosol] + Pi [cytosol] + Sm (D18:1/18:1), Sphingomyelin [extracellular]. Transport of Sphingomyelin (D18:1/18:1), Active (No2), encoded by Abcc1.
- Sm (D18:1/20:0), Sphingomyelin [cytosol] → Sm (D18:1/20:0), Sphingomyelin [extracellular]. Transport of Sphingomyelin (D18:1/20:0), no gene assigned.
- Sm (D18:1/20:0), Sphingomyelin [extracellular] → Sm (D18:1/20:0), Sphingomyelin [cytosol]. Transport of Sphingomyelin (D18:1/20:0), Vescicular, no gene assigned.
- ATP + H2O + Sm (D18:1/20:0), Sphingomyelin → pmet_MA-R11712 in the cytosol. Transport of Sphingomyelin (D18:1/20:0), Active (arm), encoded by Abcb1a or Abcc1.
- 5.2214e-06 prot_P21447 [cytosol] + pmet_MA-R11712 [cytosol] → ADP [cytosol] + H+ [cytosol] + Pi [cytosol] + Sm (D18:1/20:0), Sphingomyelin [extracellular]. Transport of Sphingomyelin (D18:1/20:0), Active (No1), encoded by Abcb1a.
- 5.2214e-06 prot_O35379 [cytosol] + pmet_MA-R11712 [cytosol] → ADP [cytosol] + H+ [cytosol] + Pi [cytosol] + Sm (D18:1/20:0), Sphingomyelin [extracellular]. Transport of Sphingomyelin (D18:1/20:0), Active (No2), encoded by Abcc1.
- Sm (D18:1/20:1), Sphingomyelin [cytosol] → Sm (D18:1/20:1), Sphingomyelin [extracellular]. Transport of Sphingomyelin (D18:1/20:1), no gene assigned.
- Sm (D18:1/20:1), Sphingomyelin [extracellular] → Sm (D18:1/20:1), Sphingomyelin [cytosol]. Transport of Sphingomyelin (D18:1/20:1), Vescicular, no gene assigned.
- ATP + H2O + Sm (D18:1/20:1), Sphingomyelin → pmet_MA-R11714 in the cytosol. Transport of Sphingomyelin (D18:1/20:1), Active (arm), encoded by Abcb1a or Abcc1.
- 5.2214e-06 prot_P21447 [cytosol] + pmet_MA-R11714 [cytosol] → ADP [cytosol] + H+ [cytosol] + Pi [cytosol] + Sm (D18:1/20:1), Sphingomyelin [extracellular]. Transport of Sphingomyelin (D18:1/20:1), Active (No1), encoded by Abcb1a.
- 5.2214e-06 prot_O35379 [cytosol] + pmet_MA-R11714 [cytosol] → ADP [cytosol] + H+ [cytosol] + Pi [cytosol] + Sm (D18:1/20:1), Sphingomyelin [extracellular]. Transport of Sphingomyelin (D18:1/20:1), Active (No2), encoded by Abcc1.
- Sm (D18:1/21:0), Sphingomyelin [cytosol] → Sm (D18:1/21:0), Sphingomyelin [extracellular]. Transport of Sphingomyelin (D18:1/21:0), no gene assigned.
- Sm (D18:1/21:0), Sphingomyelin [extracellular] → Sm (D18:1/21:0), Sphingomyelin [cytosol]. Transport of Sphingomyelin (D18:1/21:0), Vescicular, no gene assigned.
- ATP + H2O + Sm (D18:1/21:0), Sphingomyelin → pmet_MA-R11716 in the cytosol. Transport of Sphingomyelin (D18:1/21:0), Active (arm), encoded by Abcb1a or Abcc1.
- 5.2214e-06 prot_P21447 [cytosol] + pmet_MA-R11716 [cytosol] → ADP [cytosol] + H+ [cytosol] + Pi [cytosol] + Sm (D18:1/21:0), Sphingomyelin [extracellular]. Transport of Sphingomyelin (D18:1/21:0), Active (No1), encoded by Abcb1a.
- 5.2214e-06 prot_O35379 [cytosol] + pmet_MA-R11716 [cytosol] → ADP [cytosol] + H+ [cytosol] + Pi [cytosol] + Sm (D18:1/21:0), Sphingomyelin [extracellular]. Transport of Sphingomyelin (D18:1/21:0), Active (No2), encoded by Abcc1.
- Sm (D18:1/22:0), Sphingomyelin [cytosol] → Sm (D18:1/22:0), Sphingomyelin [extracellular]. Transport of Sphingomyelin (D18:1/22:0), no gene assigned.
- Sm (D18:1/22:0), Sphingomyelin [extracellular] → Sm (D18:1/22:0), Sphingomyelin [cytosol]. Transport of Sphingomyelin (D18:1/22:0), Vescicular Transport, no gene assigned.
- ATP + H2O + Sm (D18:1/22:0), Sphingomyelin → pmet_MA-R11718 in the cytosol. Transport of Sphingomyelin (D18:1/22:0), Active Transport (arm), encoded by Abcb1a or Abcc1.
- 5.2214e-06 prot_P21447 [cytosol] + pmet_MA-R11718 [cytosol] → ADP [cytosol] + H+ [cytosol] + Pi [cytosol] + Sm (D18:1/22:0), Sphingomyelin [extracellular]. Transport of Sphingomyelin (D18:1/22:0), Active Transport (No1), encoded by Abcb1a.
- 5.2214e-06 prot_O35379 [cytosol] + pmet_MA-R11718 [cytosol] → ADP [cytosol] + H+ [cytosol] + Pi [cytosol] + Sm (D18:1/22:0), Sphingomyelin [extracellular]. Transport of Sphingomyelin (D18:1/22:0), Active Transport (No2), encoded by Abcc1.
- Sm (D18:1/22:1), Sphingomyelin [cytosol] → Sm (D18:1/22:1), Sphingomyelin [extracellular]. Transport of Sphingomyelin (D18:1/22:1) (EC 2.3.1.13), no gene assigned.
- Sm (D18:1/22:1), Sphingomyelin [extracellular] → Sm (D18:1/22:1), Sphingomyelin [cytosol]. Transport of Sphingomyelin (D18:1/22:1), Vescicular, no gene assigned.
- ATP + H2O + Sm (D18:1/22:1), Sphingomyelin → pmet_MA-R11720 in the cytosol. Transport of Sphingomyelin (D18:1/22:1), Active (arm), encoded by Abcb1a or Abcc1.
- 5.2214e-06 prot_P21447 [cytosol] + pmet_MA-R11720 [cytosol] → ADP [cytosol] + H+ [cytosol] + Pi [cytosol] + Sm (D18:1/22:1), Sphingomyelin [extracellular]. Transport of Sphingomyelin (D18:1/22:1), Active (No1), encoded by Abcb1a.
- 5.2214e-06 prot_O35379 [cytosol] + pmet_MA-R11720 [cytosol] → ADP [cytosol] + H+ [cytosol] + Pi [cytosol] + Sm (D18:1/22:1), Sphingomyelin [extracellular]. Transport of Sphingomyelin (D18:1/22:1), Active (No2), encoded by Abcc1.
- Sm (D18:1/23:0), Sphingomyelin [cytosol] → Sm (D18:1/23:0), Sphingomyelin [extracellular]. Transport of Sphingomyelin (D18:1/23:0), no gene assigned.
- Sm (D18:1/23:0), Sphingomyelin [extracellular] → Sm (D18:1/23:0), Sphingomyelin [cytosol]. Transport of Sphingomyelin (D18:1/23:0), Vescicular, no gene assigned.
- ATP + H2O + Sm (D18:1/23:0), Sphingomyelin → pmet_MA-R11722 in the cytosol. Transport of Sphingomyelin (D18:1/23:0), Active (arm), encoded by Abcb1a or Abcc1.
- 5.2214e-06 prot_P21447 [cytosol] + pmet_MA-R11722 [cytosol] → ADP [cytosol] + H+ [cytosol] + Pi [cytosol] + Sm (D18:1/23:0), Sphingomyelin [extracellular]. Transport of Sphingomyelin (D18:1/23:0), Active (No1), encoded by Abcb1a.
- 5.2214e-06 prot_O35379 [cytosol] + pmet_MA-R11722 [cytosol] → ADP [cytosol] + H+ [cytosol] + Pi [cytosol] + Sm (D18:1/23:0), Sphingomyelin [extracellular]. Transport of Sphingomyelin (D18:1/23:0), Active (No2), encoded by Abcc1.
- Sm (D18:0/24:0), Sphingomyelin [cytosol] → Sm (D18:0/24:0), Sphingomyelin [extracellular]. Transport of Sphingomyelin (D18:0/24:0), no gene assigned.
- Sm (D18:0/24:0), Sphingomyelin [extracellular] → Sm (D18:0/24:0), Sphingomyelin [cytosol]. Transport of Sphingomyelin (D18:0/24:0), Vescicular Transport, no gene assigned.
- ATP + H2O + Sm (D18:0/24:0), Sphingomyelin → pmet_MA-R11724 in the cytosol. Transport of Sphingomyelin (D18:0/24:0), Active Transport (arm), encoded by Abcb1a or Abcc1.
- 5.2214e-06 prot_P21447 [cytosol] + pmet_MA-R11724 [cytosol] → ADP [cytosol] + H+ [cytosol] + Pi [cytosol] + Sm (D18:0/24:0), Sphingomyelin [extracellular]. Transport of Sphingomyelin (D18:0/24:0), Active Transport (No1), encoded by Abcb1a.
- 5.2214e-06 prot_O35379 [cytosol] + pmet_MA-R11724 [cytosol] → ADP [cytosol] + H+ [cytosol] + Pi [cytosol] + Sm (D18:0/24:0), Sphingomyelin [extracellular]. Transport of Sphingomyelin (D18:0/24:0), Active Transport (No2), encoded by Abcc1.
- Sm (D18:0/25:0), Sphingomyelin [cytosol] → Sm (D18:0/25:0), Sphingomyelin [extracellular]. Transport of Sphingomyelin (D18:0/25:0), no gene assigned.
- Sm (D18:0/25:0), Sphingomyelin [extracellular] → Sm (D18:0/25:0), Sphingomyelin [cytosol]. Transport of Sphingomyelin (D18:0/25:0), Vescicular Transport, no gene assigned.
- ATP + H2O + Sm (D18:0/25:0), Sphingomyelin → pmet_MA-R11726 in the cytosol. Transport of Sphingomyelin (D18:0/25:0), Active Transport (arm), encoded by Abcb1a or Abcc1.
- 5.2214e-06 prot_P21447 [cytosol] + pmet_MA-R11726 [cytosol] → ADP [cytosol] + H+ [cytosol] + Pi [cytosol] + Sm (D18:0/25:0), Sphingomyelin [extracellular]. Transport of Sphingomyelin (D18:0/25:0), Active Transport (No1), encoded by Abcb1a.
- 5.2214e-06 prot_O35379 [cytosol] + pmet_MA-R11726 [cytosol] → ADP [cytosol] + H+ [cytosol] + Pi [cytosol] + Sm (D18:0/25:0), Sphingomyelin [extracellular]. Transport of Sphingomyelin (D18:0/25:0), Active Transport (No2), encoded by Abcc1.
- 2-Linoleoylglycerophosphocholine [extracellular] → 2-Linoleoylglycerophosphocholine [cytosol]. Transport of 2-Linoleoylglycerophosphocholine, Vescicular, no gene assigned.
- ATP + H2O + 2-Linoleoylglycerophosphocholine → pmet_MA-R11588 in the cytosol. Transport of 2-Linoleoylglycerophosphocholine (arm), encoded by Abca1 or Abcb4 or Atp10a or Atp8b1 or Atp8b2.
- 5.2214e-06 prot_P41233 [cytosol] + pmet_MA-R11588 [cytosol] → ADP [cytosol] + H+ [cytosol] + Pi [cytosol] + 2-Linoleoylglycerophosphocholine [extracellular]. Transport of 2-Linoleoylglycerophosphocholine (No1), encoded by Abca1.
- 5.2214e-06 prot_P21440 [cytosol] + pmet_MA-R11588 [cytosol] → ADP [cytosol] + H+ [cytosol] + Pi [cytosol] + 2-Linoleoylglycerophosphocholine [extracellular]. Transport of 2-Linoleoylglycerophosphocholine (No2), encoded by Abcb4.
- 5.2214e-06 prot_O54827 [cytosol] + pmet_MA-R11588 [cytosol] → ADP [cytosol] + H+ [cytosol] + Pi [cytosol] + 2-Linoleoylglycerophosphocholine [extracellular]. Transport of 2-Linoleoylglycerophosphocholine (No3), encoded by Atp10a.
- 5.2214e-06 prot_Q148W0 [cytosol] + pmet_MA-R11588 [cytosol] → ADP [cytosol] + H+ [cytosol] + Pi [cytosol] + 2-Linoleoylglycerophosphocholine [extracellular]. Transport of 2-Linoleoylglycerophosphocholine (No4), encoded by Atp8b1.
- 5.2214e-06 prot_P98199 [cytosol] + pmet_MA-R11588 [cytosol] → ADP [cytosol] + H+ [cytosol] + Pi [cytosol] + 2-Linoleoylglycerophosphocholine [extracellular]. Transport of 2-Linoleoylglycerophosphocholine (No5), encoded by Atp8b2.
- 2-Oleoylglycerophosphocholine [extracellular] → 2-Oleoylglycerophosphocholine [cytosol]. Transport of 2-Oleoylglycerophosphocholine, Vescicular, no gene assigned.
- ATP + H2O + 2-Oleoylglycerophosphocholine → pmet_MA-R11589 in the cytosol. Transport of 2-Oleoylglycerophosphocholine (arm), encoded by Abca1 or Abcb4 or Atp10a or Atp8b1 or Atp8b2.
- 5.2214e-06 prot_P41233 [cytosol] + pmet_MA-R11589 [cytosol] → ADP [cytosol] + H+ [cytosol] + Pi [cytosol] + 2-Oleoylglycerophosphocholine [extracellular]. Transport of 2-Oleoylglycerophosphocholine (No1), encoded by Abca1.
- 5.2214e-06 prot_P21440 [cytosol] + pmet_MA-R11589 [cytosol] → ADP [cytosol] + H+ [cytosol] + Pi [cytosol] + 2-Oleoylglycerophosphocholine [extracellular]. Transport of 2-Oleoylglycerophosphocholine (No2), encoded by Abcb4.
- 5.2214e-06 prot_O54827 [cytosol] + pmet_MA-R11589 [cytosol] → ADP [cytosol] + H+ [cytosol] + Pi [cytosol] + 2-Oleoylglycerophosphocholine [extracellular]. Transport of 2-Oleoylglycerophosphocholine (No3), encoded by Atp10a.
- 5.2214e-06 prot_Q148W0 [cytosol] + pmet_MA-R11589 [cytosol] → ADP [cytosol] + H+ [cytosol] + Pi [cytosol] + 2-Oleoylglycerophosphocholine [extracellular]. Transport of 2-Oleoylglycerophosphocholine (No4), encoded by Atp8b1.
- 5.2214e-06 prot_P98199 [cytosol] + pmet_MA-R11589 [cytosol] → ADP [cytosol] + H+ [cytosol] + Pi [cytosol] + 2-Oleoylglycerophosphocholine [extracellular]. Transport of 2-Oleoylglycerophosphocholine (No5), encoded by Atp8b2.
- 2-Stearoylglycerophosphocholine [extracellular] → 2-Stearoylglycerophosphocholine [cytosol]. Transport of 2-Stearoylglycerophosphocholine, Vescicular, no gene assigned.
- ATP + H2O + 2-Stearoylglycerophosphocholine → pmet_MA-R11590 in the cytosol. Transport of 2-Stearoylglycerophosphocholine (arm), encoded by Abca1 or Abcb4 or Atp10a or Atp8b1 or Atp8b2.
- 5.2214e-06 prot_P41233 [cytosol] + pmet_MA-R11590 [cytosol] → ADP [cytosol] + H+ [cytosol] + Pi [cytosol] + 2-Stearoylglycerophosphocholine [extracellular]. Transport of 2-Stearoylglycerophosphocholine (No1), encoded by Abca1.
- 5.2214e-06 prot_P21440 [cytosol] + pmet_MA-R11590 [cytosol] → ADP [cytosol] + H+ [cytosol] + Pi [cytosol] + 2-Stearoylglycerophosphocholine [extracellular]. Transport of 2-Stearoylglycerophosphocholine (No2), encoded by Abcb4.
- 5.2214e-06 prot_O54827 [cytosol] + pmet_MA-R11590 [cytosol] → ADP [cytosol] + H+ [cytosol] + Pi [cytosol] + 2-Stearoylglycerophosphocholine [extracellular]. Transport of 2-Stearoylglycerophosphocholine (No3), encoded by Atp10a.
- 5.2214e-06 prot_Q148W0 [cytosol] + pmet_MA-R11590 [cytosol] → ADP [cytosol] + H+ [cytosol] + Pi [cytosol] + 2-Stearoylglycerophosphocholine [extracellular]. Transport of 2-Stearoylglycerophosphocholine (No4), encoded by Atp8b1.
- 5.2214e-06 prot_P98199 [cytosol] + pmet_MA-R11590 [cytosol] → ADP [cytosol] + H+ [cytosol] + Pi [cytosol] + 2-Stearoylglycerophosphocholine [extracellular]. Transport of 2-Stearoylglycerophosphocholine (No5), encoded by Atp8b2.
- 1-Arachidonoyl-Glycero-3-Phosphocholine [extracellular] → 1-Arachidonoyl-Glycero-3-Phosphocholine [cytosol]. Transport of 1-Arachidonoyl-Glycero-3-Phosphocholine, Vescicular, no gene assigned.
- ATP + H2O + 1-Arachidonoyl-Glycero-3-Phosphocholine → pmet_MA-R11591 in the cytosol. Transport of 1-Arachidonoyl-Glycero-3-Phosphocholine (arm), encoded by Abca1 or Abcb4 or Atp10a or Atp8b1 or Atp8b2.
- 5.2214e-06 prot_P41233 [cytosol] + pmet_MA-R11591 [cytosol] → ADP [cytosol] + H+ [cytosol] + Pi [cytosol] + 1-Arachidonoyl-Glycero-3-Phosphocholine [extracellular]. Transport of 1-Arachidonoyl-Glycero-3-Phosphocholine (No1), encoded by Abca1.
- 5.2214e-06 prot_P21440 [cytosol] + pmet_MA-R11591 [cytosol] → ADP [cytosol] + H+ [cytosol] + Pi [cytosol] + 1-Arachidonoyl-Glycero-3-Phosphocholine [extracellular]. Transport of 1-Arachidonoyl-Glycero-3-Phosphocholine (No2), encoded by Abcb4.
- 5.2214e-06 prot_O54827 [cytosol] + pmet_MA-R11591 [cytosol] → ADP [cytosol] + H+ [cytosol] + Pi [cytosol] + 1-Arachidonoyl-Glycero-3-Phosphocholine [extracellular]. Transport of 1-Arachidonoyl-Glycero-3-Phosphocholine (No3), encoded by Atp10a.
- 5.2214e-06 prot_Q148W0 [cytosol] + pmet_MA-R11591 [cytosol] → ADP [cytosol] + H+ [cytosol] + Pi [cytosol] + 1-Arachidonoyl-Glycero-3-Phosphocholine [extracellular]. Transport of 1-Arachidonoyl-Glycero-3-Phosphocholine (No4), encoded by Atp8b1.
- 5.2214e-06 prot_P98199 [cytosol] + pmet_MA-R11591 [cytosol] → ADP [cytosol] + H+ [cytosol] + Pi [cytosol] + 1-Arachidonoyl-Glycero-3-Phosphocholine [extracellular]. Transport of 1-Arachidonoyl-Glycero-3-Phosphocholine (No5), encoded by Atp8b2.
- 1-Docosahexaenoylglycerophosphocholine [extracellular] → 1-Docosahexaenoylglycerophosphocholine [cytosol]. Transport of 1-Docosahexaenoylglycerophosphocholine, Vescicular, no gene assigned.
- ATP + H2O + 1-Docosahexaenoylglycerophosphocholine → pmet_MA-R11592 in the cytosol. Transport of 1-Docosahexaenoylglycerophosphocholine (arm), encoded by Abca1 or Abcb4 or Atp10a or Atp8b1 or Atp8b2.
- 5.2214e-06 prot_P41233 [cytosol] + pmet_MA-R11592 [cytosol] → ADP [cytosol] + H+ [cytosol] + Pi [cytosol] + 1-Docosahexaenoylglycerophosphocholine [extracellular]. Transport of 1-Docosahexaenoylglycerophosphocholine (No1), encoded by Abca1.
- 5.2214e-06 prot_P21440 [cytosol] + pmet_MA-R11592 [cytosol] → ADP [cytosol] + H+ [cytosol] + Pi [cytosol] + 1-Docosahexaenoylglycerophosphocholine [extracellular]. Transport of 1-Docosahexaenoylglycerophosphocholine (No2), encoded by Abcb4.
- 5.2214e-06 prot_O54827 [cytosol] + pmet_MA-R11592 [cytosol] → ADP [cytosol] + H+ [cytosol] + Pi [cytosol] + 1-Docosahexaenoylglycerophosphocholine [extracellular]. Transport of 1-Docosahexaenoylglycerophosphocholine (No3), encoded by Atp10a.
- 5.2214e-06 prot_Q148W0 [cytosol] + pmet_MA-R11592 [cytosol] → ADP [cytosol] + H+ [cytosol] + Pi [cytosol] + 1-Docosahexaenoylglycerophosphocholine [extracellular]. Transport of 1-Docosahexaenoylglycerophosphocholine (No4), encoded by Atp8b1.
- 5.2214e-06 prot_P98199 [cytosol] + pmet_MA-R11592 [cytosol] → ADP [cytosol] + H+ [cytosol] + Pi [cytosol] + 1-Docosahexaenoylglycerophosphocholine [extracellular]. Transport of 1-Docosahexaenoylglycerophosphocholine (No5), encoded by Atp8b2.
- 1-Eicosadienoylglycerophosphocholine (Delta 11,14) [extracellular] → 1-Eicosadienoylglycerophosphocholine (Delta 11,14) [cytosol]. Transport of 1-Eicosadienoylglycerophosphocholine (Delta 11, 14), Vescicular, no gene assigned.
- ATP + H2O + 1-Eicosadienoylglycerophosphocholine (Delta 11,14) → pmet_MA-R11593 in the cytosol. Transport of 1-Eicosadienoylglycerophosphocholine (Delta 11, 14) (arm), encoded by Abca1 or Abcb4 or Atp10a or Atp8b1 or Atp8b2.
- 5.2214e-06 prot_P41233 [cytosol] + pmet_MA-R11593 [cytosol] → ADP [cytosol] + H+ [cytosol] + Pi [cytosol] + 1-Eicosadienoylglycerophosphocholine (Delta 11,14) [extracellular]. Transport of 1-Eicosadienoylglycerophosphocholine (Delta 11, 14) (No1), encoded by Abca1.
- 5.2214e-06 prot_P21440 [cytosol] + pmet_MA-R11593 [cytosol] → ADP [cytosol] + H+ [cytosol] + Pi [cytosol] + 1-Eicosadienoylglycerophosphocholine (Delta 11,14) [extracellular]. Transport of 1-Eicosadienoylglycerophosphocholine (Delta 11, 14) (No2), encoded by Abcb4.
- 5.2214e-06 prot_O54827 [cytosol] + pmet_MA-R11593 [cytosol] → ADP [cytosol] + H+ [cytosol] + Pi [cytosol] + 1-Eicosadienoylglycerophosphocholine (Delta 11,14) [extracellular]. Transport of 1-Eicosadienoylglycerophosphocholine (Delta 11, 14) (No3), encoded by Atp10a.
- 5.2214e-06 prot_Q148W0 [cytosol] + pmet_MA-R11593 [cytosol] → ADP [cytosol] + H+ [cytosol] + Pi [cytosol] + 1-Eicosadienoylglycerophosphocholine (Delta 11,14) [extracellular]. Transport of 1-Eicosadienoylglycerophosphocholine (Delta 11, 14) (No4), encoded by Atp8b1.
- 5.2214e-06 prot_P98199 [cytosol] + pmet_MA-R11593 [cytosol] → ADP [cytosol] + H+ [cytosol] + Pi [cytosol] + 1-Eicosadienoylglycerophosphocholine (Delta 11,14) [extracellular]. Transport of 1-Eicosadienoylglycerophosphocholine (Delta 11, 14) (No5), encoded by Atp8b2.
- 1-Eicosatrienoylglycerophosphocholine (Delta 11, 14, 17) [extracellular] → 1-Eicosatrienoylglycerophosphocholine (Delta 11, 14, 17) [cytosol]. Transport of 1-Eicosatrienoylglycerophosphocholine (Delta 11, 14, 17), Vescicular, no gene assigned.
- ATP + H2O + 1-Eicosatrienoylglycerophosphocholine (Delta 11, 14, 17) → pmet_MA-R11594 in the cytosol. Transport of 1-Eicosatrienoylglycerophosphocholine (Delta 11, 14, 17) (arm), encoded by Abca1 or Abcb4 or Atp10a or Atp8b1 or Atp8b2.
- 5.2214e-06 prot_P41233 [cytosol] + pmet_MA-R11594 [cytosol] → ADP [cytosol] + H+ [cytosol] + Pi [cytosol] + 1-Eicosatrienoylglycerophosphocholine (Delta 11, 14, 17) [extracellular]. Transport of 1-Eicosatrienoylglycerophosphocholine (Delta 11, 14, 17) (No1), encoded by Abca1.
- 5.2214e-06 prot_P21440 [cytosol] + pmet_MA-R11594 [cytosol] → ADP [cytosol] + H+ [cytosol] + Pi [cytosol] + 1-Eicosatrienoylglycerophosphocholine (Delta 11, 14, 17) [extracellular]. Transport of 1-Eicosatrienoylglycerophosphocholine (Delta 11, 14, 17) (No2), encoded by Abcb4.
- 5.2214e-06 prot_O54827 [cytosol] + pmet_MA-R11594 [cytosol] → ADP [cytosol] + H+ [cytosol] + Pi [cytosol] + 1-Eicosatrienoylglycerophosphocholine (Delta 11, 14, 17) [extracellular]. Transport of 1-Eicosatrienoylglycerophosphocholine (Delta 11, 14, 17) (No3), encoded by Atp10a.
- 5.2214e-06 prot_Q148W0 [cytosol] + pmet_MA-R11594 [cytosol] → ADP [cytosol] + H+ [cytosol] + Pi [cytosol] + 1-Eicosatrienoylglycerophosphocholine (Delta 11, 14, 17) [extracellular]. Transport of 1-Eicosatrienoylglycerophosphocholine (Delta 11, 14, 17) (No4), encoded by Atp8b1.
- 5.2214e-06 prot_P98199 [cytosol] + pmet_MA-R11594 [cytosol] → ADP [cytosol] + H+ [cytosol] + Pi [cytosol] + 1-Eicosatrienoylglycerophosphocholine (Delta 11, 14, 17) [extracellular]. Transport of 1-Eicosatrienoylglycerophosphocholine (Delta 11, 14, 17) (No5), encoded by Atp8b2.
- 1-Heptadecanoylglycerophosphocholine [extracellular] → 1-Heptadecanoylglycerophosphocholine [cytosol]. Transport of 1-Heptadecanoylglycerophosphocholine, Vescicular, no gene assigned.
- ATP + H2O + 1-Heptadecanoylglycerophosphocholine → pmet_MA-R11595 in the cytosol. Transport of 1-Heptadecanoylglycerophosphocholine (arm), encoded by Abca1 or Abcb4 or Atp10a or Atp8b1 or Atp8b2.
- 5.2214e-06 prot_P41233 [cytosol] + pmet_MA-R11595 [cytosol] → ADP [cytosol] + H+ [cytosol] + Pi [cytosol] + 1-Heptadecanoylglycerophosphocholine [extracellular]. Transport of 1-Heptadecanoylglycerophosphocholine (No1), encoded by Abca1.
- 5.2214e-06 prot_P21440 [cytosol] + pmet_MA-R11595 [cytosol] → ADP [cytosol] + H+ [cytosol] + Pi [cytosol] + 1-Heptadecanoylglycerophosphocholine [extracellular]. Transport of 1-Heptadecanoylglycerophosphocholine (No2), encoded by Abcb4.
- 5.2214e-06 prot_O54827 [cytosol] + pmet_MA-R11595 [cytosol] → ADP [cytosol] + H+ [cytosol] + Pi [cytosol] + 1-Heptadecanoylglycerophosphocholine [extracellular]. Transport of 1-Heptadecanoylglycerophosphocholine (No3), encoded by Atp10a.
- 5.2214e-06 prot_Q148W0 [cytosol] + pmet_MA-R11595 [cytosol] → ADP [cytosol] + H+ [cytosol] + Pi [cytosol] + 1-Heptadecanoylglycerophosphocholine [extracellular]. Transport of 1-Heptadecanoylglycerophosphocholine (No4), encoded by Atp8b1.
- 5.2214e-06 prot_P98199 [cytosol] + pmet_MA-R11595 [cytosol] → ADP [cytosol] + H+ [cytosol] + Pi [cytosol] + 1-Heptadecanoylglycerophosphocholine [extracellular]. Transport of 1-Heptadecanoylglycerophosphocholine (No5), encoded by Atp8b2.
- 1-Linoleoylglycerophosphocholine (Delta 9,12) [extracellular] → 1-Linoleoylglycerophosphocholine (Delta 9,12) [cytosol]. Transport of 1-Linoleoylglycerophosphocholine (Delta 9, 12), Vescicular (EC 3.6.3.44, 3.6.3.1), no gene assigned.
- ATP + H2O + 1-Linoleoylglycerophosphocholine (Delta 9,12) → pmet_MA-R11596 in the cytosol. Transport of 1-Linoleoylglycerophosphocholine (Delta 9, 12) (arm), encoded by Abca1 or Abcb4 or Atp10a or Atp8b1 or Atp8b2.
- 5.2214e-06 prot_P41233 [cytosol] + pmet_MA-R11596 [cytosol] → ADP [cytosol] + H+ [cytosol] + Pi [cytosol] + 1-Linoleoylglycerophosphocholine (Delta 9,12) [extracellular]. Transport of 1-Linoleoylglycerophosphocholine (Delta 9, 12) (No1), encoded by Abca1.
- 5.2214e-06 prot_P21440 [cytosol] + pmet_MA-R11596 [cytosol] → ADP [cytosol] + H+ [cytosol] + Pi [cytosol] + 1-Linoleoylglycerophosphocholine (Delta 9,12) [extracellular]. Transport of 1-Linoleoylglycerophosphocholine (Delta 9, 12) (No2), encoded by Abcb4.
- 5.2214e-06 prot_O54827 [cytosol] + pmet_MA-R11596 [cytosol] → ADP [cytosol] + H+ [cytosol] + Pi [cytosol] + 1-Linoleoylglycerophosphocholine (Delta 9,12) [extracellular]. Transport of 1-Linoleoylglycerophosphocholine (Delta 9, 12) (No3), encoded by Atp10a.
- 5.2214e-06 prot_Q148W0 [cytosol] + pmet_MA-R11596 [cytosol] → ADP [cytosol] + H+ [cytosol] + Pi [cytosol] + 1-Linoleoylglycerophosphocholine (Delta 9,12) [extracellular]. Transport of 1-Linoleoylglycerophosphocholine (Delta 9, 12) (No4), encoded by Atp8b1.
- 5.2214e-06 prot_P98199 [cytosol] + pmet_MA-R11596 [cytosol] → ADP [cytosol] + H+ [cytosol] + Pi [cytosol] + 1-Linoleoylglycerophosphocholine (Delta 9,12) [extracellular]. Transport of 1-Linoleoylglycerophosphocholine (Delta 9, 12) (No5), encoded by Atp8b2.
- 1-Myristoylglycerophosphocholine [extracellular] → 1-Myristoylglycerophosphocholine [cytosol]. Transport of 1-Myristoylglycerophosphocholine, Vescicular, no gene assigned.
- ATP + H2O + 1-Myristoylglycerophosphocholine → pmet_MA-R11597 in the cytosol. Transport of 1-Myristoylglycerophosphocholine (arm), encoded by Abca1 or Abcb4 or Atp10a or Atp8b1 or Atp8b2.
- 5.2214e-06 prot_P41233 [cytosol] + pmet_MA-R11597 [cytosol] → ADP [cytosol] + H+ [cytosol] + Pi [cytosol] + 1-Myristoylglycerophosphocholine [extracellular]. Transport of 1-Myristoylglycerophosphocholine (No1), encoded by Abca1.
- 5.2214e-06 prot_P21440 [cytosol] + pmet_MA-R11597 [cytosol] → ADP [cytosol] + H+ [cytosol] + Pi [cytosol] + 1-Myristoylglycerophosphocholine [extracellular]. Transport of 1-Myristoylglycerophosphocholine (No2), encoded by Abcb4.
- 5.2214e-06 prot_O54827 [cytosol] + pmet_MA-R11597 [cytosol] → ADP [cytosol] + H+ [cytosol] + Pi [cytosol] + 1-Myristoylglycerophosphocholine [extracellular]. Transport of 1-Myristoylglycerophosphocholine (No3), encoded by Atp10a.
- 5.2214e-06 prot_Q148W0 [cytosol] + pmet_MA-R11597 [cytosol] → ADP [cytosol] + H+ [cytosol] + Pi [cytosol] + 1-Myristoylglycerophosphocholine [extracellular]. Transport of 1-Myristoylglycerophosphocholine (No4), encoded by Atp8b1.
- 5.2214e-06 prot_P98199 [cytosol] + pmet_MA-R11597 [cytosol] → ADP [cytosol] + H+ [cytosol] + Pi [cytosol] + 1-Myristoylglycerophosphocholine [extracellular]. Transport of 1-Myristoylglycerophosphocholine (No5), encoded by Atp8b2.
- 1-Pentadecanoylglycerophosphocholine, Sn1-Lpc (15:0) [extracellular] → 1-Pentadecanoylglycerophosphocholine, Sn1-Lpc (15:0) [cytosol]. Transport of 1-Pentadecanoylglycerophosphocholine, Sn1-Lpc (15:0), Vescicular, no gene assigned.
- ATP + H2O + 1-Pentadecanoylglycerophosphocholine, Sn1-Lpc (15:0) → pmet_MA-R11598 in the cytosol. Transport of 1-Pentadecanoylglycerophosphocholine, Sn1-Lpc (15:0) (arm), encoded by Abca1 or Abcb4 or Atp10a or Atp8b1 or Atp8b2.
- 5.2214e-06 prot_P41233 [cytosol] + pmet_MA-R11598 [cytosol] → ADP [cytosol] + H+ [cytosol] + Pi [cytosol] + 1-Pentadecanoylglycerophosphocholine, Sn1-Lpc (15:0) [extracellular]. Transport of 1-Pentadecanoylglycerophosphocholine, Sn1-Lpc (15:0) (No1), encoded by Abca1.
- 5.2214e-06 prot_P21440 [cytosol] + pmet_MA-R11598 [cytosol] → ADP [cytosol] + H+ [cytosol] + Pi [cytosol] + 1-Pentadecanoylglycerophosphocholine, Sn1-Lpc (15:0) [extracellular]. Transport of 1-Pentadecanoylglycerophosphocholine, Sn1-Lpc (15:0) (No2), encoded by Abcb4.
- 5.2214e-06 prot_O54827 [cytosol] + pmet_MA-R11598 [cytosol] → ADP [cytosol] + H+ [cytosol] + Pi [cytosol] + 1-Pentadecanoylglycerophosphocholine, Sn1-Lpc (15:0) [extracellular]. Transport of 1-Pentadecanoylglycerophosphocholine, Sn1-Lpc (15:0) (No3), encoded by Atp10a.
- 5.2214e-06 prot_Q148W0 [cytosol] + pmet_MA-R11598 [cytosol] → ADP [cytosol] + H+ [cytosol] + Pi [cytosol] + 1-Pentadecanoylglycerophosphocholine, Sn1-Lpc (15:0) [extracellular]. Transport of 1-Pentadecanoylglycerophosphocholine, Sn1-Lpc (15:0) (No4), encoded by Atp8b1.
- 5.2214e-06 prot_P98199 [cytosol] + pmet_MA-R11598 [cytosol] → ADP [cytosol] + H+ [cytosol] + Pi [cytosol] + 1-Pentadecanoylglycerophosphocholine, Sn1-Lpc (15:0) [extracellular]. Transport of 1-Pentadecanoylglycerophosphocholine, Sn1-Lpc (15:0) (No5), encoded by Atp8b2.
- 1-Octadeca-Trienoylglycerophosphocholine, Sn1-Lpc (18:3, Delta 9, 12, 15) [extracellular] → 1-Octadeca-Trienoylglycerophosphocholine, Sn1-Lpc (18:3, Delta 9, 12, 15) [cytosol]. Transport of 1-Octadeca-Trienoylglycerophosphocholine, Sn1-Lpc (18:3, Delta 9, 12, 15), Vescicular, no gene assigned.
- ATP + H2O + 1-Octadeca-Trienoylglycerophosphocholine, Sn1-Lpc (18:3, Delta 9, 12, 15) → pmet_MA-R11599 in the cytosol. Transport of 1-Octadeca-Trienoylglycerophosphocholine, Sn1-Lpc (18:3, Delta 9, 12, 15) (arm), encoded by Abca1 or Abcb4 or Atp10a or Atp8b1 or Atp8b2.
- 5.2214e-06 prot_P41233 [cytosol] + pmet_MA-R11599 [cytosol] → ADP [cytosol] + H+ [cytosol] + Pi [cytosol] + 1-Octadeca-Trienoylglycerophosphocholine, Sn1-Lpc (18:3, Delta 9, 12, 15) [extracellular]. Transport of 1-Octadeca-Trienoylglycerophosphocholine, Sn1-Lpc (18:3, Delta 9, 12, 15) (No1), encoded by Abca1.
- 5.2214e-06 prot_P21440 [cytosol] + pmet_MA-R11599 [cytosol] → ADP [cytosol] + H+ [cytosol] + Pi [cytosol] + 1-Octadeca-Trienoylglycerophosphocholine, Sn1-Lpc (18:3, Delta 9, 12, 15) [extracellular]. Transport of 1-Octadeca-Trienoylglycerophosphocholine, Sn1-Lpc (18:3, Delta 9, 12, 15) (No2), encoded by Abcb4.
- 5.2214e-06 prot_O54827 [cytosol] + pmet_MA-R11599 [cytosol] → ADP [cytosol] + H+ [cytosol] + Pi [cytosol] + 1-Octadeca-Trienoylglycerophosphocholine, Sn1-Lpc (18:3, Delta 9, 12, 15) [extracellular]. Transport of 1-Octadeca-Trienoylglycerophosphocholine, Sn1-Lpc (18:3, Delta 9, 12, 15) (No3), encoded by Atp10a.
- 5.2214e-06 prot_Q148W0 [cytosol] + pmet_MA-R11599 [cytosol] → ADP [cytosol] + H+ [cytosol] + Pi [cytosol] + 1-Octadeca-Trienoylglycerophosphocholine, Sn1-Lpc (18:3, Delta 9, 12, 15) [extracellular]. Transport of 1-Octadeca-Trienoylglycerophosphocholine, Sn1-Lpc (18:3, Delta 9, 12, 15) (No4), encoded by Atp8b1.
- 5.2214e-06 prot_P98199 [cytosol] + pmet_MA-R11599 [cytosol] → ADP [cytosol] + H+ [cytosol] + Pi [cytosol] + 1-Octadeca-Trienoylglycerophosphocholine, Sn1-Lpc (18:3, Delta 9, 12, 15) [extracellular]. Transport of 1-Octadeca-Trienoylglycerophosphocholine, Sn1-Lpc (18:3, Delta 9, 12, 15) (No5), encoded by Atp8b2.